One subsystem of outputA (diCenzo-GC/Tn-Core), a genome-scale metabolic model of an organism or community that the file does not name: 8 reactions and 7 genes.
The model file names no subsystems; reactions are grouped by the subsystem or pathway that their identifiers have in BiGG, VMH, KEGG or MetaCyc, so a group may be only a fragment of its pathway.

reaction | equation | compartment | EC | gene rule | PMID
L-aspartate oxidase | O2 + L-Aspartate -> H+ + H2O2 + Iminoaspartate | cytosol | 1.4.3.16 | smc02599 | -
quinolinate synthase | Glycerone-phosphate + Iminoaspartate -> H+ + 2 H2O + Phosphate + Quinolinate | cytosol | 2.5.1.72 | smc02601 | -
Nicotinate-nucleotide:pyrophosphate phosphoribosyltransferase | 2 H+ + Quinolinate + PRPP -> CO2 + PPi + Nicotinate ribonucleotide | cytosol | 2.4.2.19 | smc02598 | -
ATP:nicotinamide-nucleotide adenylyltransferase | ATP + Nicotinate ribonucleotide <-> PPi + Deamido-NAD | cytosol | 2.7.7.1, 2.7.7.18 | smc03778 | -
Deamino-NAD+:ammonia ligase (AMP-forming) | ATP + NH3 + Deamido-NAD -> NAD + PPi + AMP | cytosol | 6.3.1.5, 6.3.5.1 | smc00161 | -
Deamido-NAD+:L-glutamine amido-ligase (AMP-forming) | ATP + H2O + L-Glutamine + Deamido-NAD -> NAD + PPi + L-Glutamate + AMP | cytosol | 6.3.5.1 | smc00161 | -
Nicotinate D-ribonucleotide:pyrophosphate phosphoribosyltransferase | PPi + Nicotinate ribonucleotide <-> H+ + Niacin + PRPP | cytosol | 2.4.2.11 | smc02276 | -
ATP:NAD+ 2'-phosphotransferase | ATP + NAD <-> ADP + NADP | cytosol | 2.7.1.23 | smc01331 | -

Genes: smc02601, smc03778, smc00161, smc02599, smc02276, smc02598, smc01331

Subsystem: Nicotinate and nicotinamide metabolism